Pantothenate and CoA biosynthesis in Treponema pallidum subsp. pertenue
Subsystem of 168.12 (emmamglass/Bacterial_Pathogens_GENRE_Database), a genome-scale metabolic model of Treponema pallidum subsp. pertenue. It holds 7 reactions and 5 genes.
The model file names no subsystems; reactions are grouped by the subsystem or pathway that their identifiers have in BiGG, VMH, KEGG or MetaCyc, so a group may be only a fragment of its pathway.
The model names genes by KEGG entries, such as tpa:TP_0828. These are probably homologs, not this organism's own genes.

1. CoA:apo-[acyl-carrier-protein] pantetheinephosphotransferase (rxn06023_c), EC 2.7.8.-, 2.7.8.7
   apo-ACP + CoA ⇌ Adenosine 3-5-bisphosphate + ACP  (cytosol)
   Genes: tpa:TP_0828

2. ATP:pantothenate 4'-phosphotransferase (rxn02128_c), EC 2.7.1.33, 2.7.1.34
   Pantetheine + ATP ⇌ Phosphopantetheine + ADP + H+  (cytosol)
   Genes: tpa:TP_0431

3. Pantetheine-Phosphate Adenylyltransferase (rxn32643_c), EC 2.7.7.3
   ATP + Phosphopantetheine → Dephospho-CoA + PPi  (cytosol)
   Genes: tpa:TP_0283

4. Dephospho-Coa Kinase (rxn33067_c), EC 2.7.1.24
   ATP + Dephospho-CoA → ADP + CoA + H+  (cytosol)
   Genes: tpa:TP_0296

5. ATP:pantothenate 4'-phosphotransferase (rxn12510_c), EC 2.7.1.33
   PAN + ATP ⇌ 4-phosphopantothenate + ADP + H+  (cytosol)
   Genes: tpa:TP_0431

6. ATP:pantothenate 4'-phosphotransferase (rxn03047_c), EC 2.7.1.33
   N-Pantothenoylcysteine + ATP ⇌ (R)-4'-Phosphopantothenoyl-L-cysteine + ADP + H+  (cytosol)
   Genes: tpa:TP_0431

7. (R)-Pantoate:NADP+ 2-oxidoreductase (rxn37906_c), EC 1.1.1.169
   Pantoate + NADP ⇌ 2-Dehydropantoate + NADPH + H+  (cytosol)
   Genes: sdz:Asd1617_00381